Pathway: Metabolic pathways - Corynebacterium pyruviciproducens (part 3 of 5)
KEGG pathway cpyr01100
Organism: Corynebacterium pyruviciproducens (Prokaryotes > Bacteria > Actinomycetota > Corynebacterium)
Genes are placed on KEGG's reference pathway by orthology. The organism may not use every step.

[Histidine biosynthesis, PRPP => histidine (module M00026, partly present)]
5) N-(5'-Phospho-D-1'-ribulosylformimino)-5-amino-1-(5''-phospho-D-ribosyl)-4-imidazolecarboxamide <=> D-erythro-1-(Imidazol-4-yl)glycerol 3-phosphate. N-(5'-Phospho-D-1'-ribulosylformimino)-5-amino-1-(5''-phospho-D-ribosyl)-4-imidazolecarboxamide + L-Glutamine <=> D-erythro-1-(Imidazol-4-yl)glycerol 3-phosphate + 1-(5'-Phosphoribosyl)-5-amino-4-imidazolecarboxamide + L-Glutamate (R04558, EC 4.3.2.10). Catalysed by imidazole glycerol-phosphate synthase subunit HisH: hisH (CYJ47_04425).
6) D-erythro-1-(Imidazol-4-yl)glycerol 3-phosphate <=> 3-(Imidazol-4-yl)-2-oxopropyl phosphate. D-erythro-1-(Imidazol-4-yl)glycerol 3-phosphate <=> 3-(Imidazol-4-yl)-2-oxopropyl phosphate + H2O (R03457, EC 4.2.1.19). Catalysed by imidazoleglycerol-phosphate dehydratase: hisB (CYJ47_04405).
7) 3-(Imidazol-4-yl)-2-oxopropyl phosphate <=> L-Histidinol phosphate. L-Histidinol phosphate + 2-Oxoglutarate <=> 3-(Imidazol-4-yl)-2-oxopropyl phosphate + L-Glutamate (R03243, EC 2.6.1.9). Catalysed by histidinol-phosphate aminotransferase: CYJ47_03735, CYJ47_04400, CYJ47_11545.
8) L-Histidinol phosphate <=> L-Histidinol. L-Histidinol phosphate + H2O <=> L-Histidinol + Orthophosphate (R03013, EC 3.1.3.15). Catalysed by histidinol-phosphatase: hisN (CYJ47_08910).
9) L-Histidinol <=> L-Histidinal. L-Histidinol + NAD+ <=> L-Histidinal + NADH + H+ (R03012, EC 1.1.1.23). Catalysed by histidinol dehydrogenase: hisD (CYJ47_04395).
10) L-Histidinal <=> L-Histidine. L-Histidinal + H2O + NAD+ <=> L-Histidine + NADH + H+ (R01163, EC 1.1.1.23). Catalysed by histidinol dehydrogenase: hisD.

[Heme biosynthesis, plants and bacteria, glutamate => heme (module M00121, partly present)]
1) L-Glutamate <=> L-Glutamyl-tRNA(Glu). tRNA(Glu) + L-Glutamate + ATP <=> L-Glutamyl-tRNA(Glu) + Diphosphate + AMP (R05578, EC 6.1.1.17). Catalysed by glutamyl-tRNA synthetase: gltX (CYJ47_07205), CYJ47_11475.
2) L-Glutamyl-tRNA(Glu) <=> (S)-4-Amino-5-oxopentanoate. Reaction R04109 (CYJ47_10655), as in step 1 of module M00926.
3) (S)-4-Amino-5-oxopentanoate <=> 5-Aminolevulinate. Reaction R02272 (hemL), as in step 2 of module M00926.
4) 5-Aminolevulinate <=> Porphobilinogen. Reaction R00036 (hemB), as in step 3 of module M00926.
5) Porphobilinogen <=> Hydroxymethylbilane. Reaction R00084 (hemC), as in step 4 of module M00926.
6) Hydroxymethylbilane <=> Uroporphyrinogen III. Reaction R03165 (CYJ47_10645), as in step 5 of module M00926.
7) Uroporphyrinogen III <=> Coproporphyrinogen III. Reaction R03197 (hemE), as in step 6 of module M00926.
8) Coproporphyrinogen III <=> Protoporphyrinogen IX. Reaction R03220 or R06895. No gene is listed for this step.
9) Protoporphyrinogen IX <=> Protoporphyrin. Protoporphyrinogen IX + 3 Oxygen <=> Protoporphyrin + 3 Hydrogen peroxide (R03222, EC 1.3.3.4). Catalysed by protoporphyrinogen/coproporphyrinogen III oxidase: CYJ47_10615.
10) Protoporphyrin <=> Heme. Protoporphyrin + Fe2+ <=> Heme + 2 H+ (R00310, EC 4.98.1.1). Catalysed by protoporphyrin/coproporphyrin ferrochelatase: CYJ47_05950.

[Riboflavin biosynthesis, plants and bacteria, GTP => riboflavin/FMN/FAD (module M00125, partly present)]
1) GTP <=> 2,5-Diamino-6-(5-phospho-D-ribosylamino)pyrimidin-4(3H)-one. GTP + 4 H2O <=> Formate + 2,5-Diamino-6-(5-phospho-D-ribosylamino)pyrimidin-4(3H)-one + 2 Orthophosphate (R00425, EC 3.5.4.25). Catalysed by 3,4-dihydroxy 2-butanone 4-phosphate synthase / GTP cyclohydrolase II: CYJ47_05670.
2) 2,5-Diamino-6-(5-phospho-D-ribosylamino)pyrimidin-4(3H)-one <=> 5-Amino-6-(5'-phosphoribosylamino)uracil. 2,5-Diamino-6-(5-phospho-D-ribosylamino)pyrimidin-4(3H)-one + H2O <=> 5-Amino-6-(5'-phosphoribosylamino)uracil + Ammonia (R03459, EC 3.5.4.26). Catalysed by diaminohydroxyphosphoribosylaminopyrimidine deaminase / 5-amino-6-(5-phosphoribosylamino)uracil reductase: ribD (CYJ47_05660).
3) 5-Amino-6-(5'-phosphoribosylamino)uracil <=> 5-Amino-6-(5'-phospho-D-ribitylamino)uracil. 5-Amino-6-(5'-phospho-D-ribitylamino)uracil + NADP+ <=> 5-Amino-6-(5'-phosphoribosylamino)uracil + NADPH + H+ (R03458, EC 1.1.1.193). Catalysed by diaminohydroxyphosphoribosylaminopyrimidine deaminase / 5-amino-6-(5-phosphoribosylamino)uracil reductase: ribD.
4) 5-Amino-6-(5'-phospho-D-ribitylamino)uracil <=> 5-Amino-6-(1-D-ribitylamino)uracil. Reaction R07280. No gene is listed for this step.
5) New starting compound: D-Ribulose 5-phosphate <=> L-3,4-Dihydroxybutan-2-one 4-phosphate. D-Ribulose 5-phosphate <=> L-3,4-Dihydroxybutan-2-one 4-phosphate + Formate (R07281, EC 4.1.99.12). Catalysed by 3,4-dihydroxy 2-butanone 4-phosphate synthase / GTP cyclohydrolase II: CYJ47_05670.
6) 5-Amino-6-(1-D-ribitylamino)uracil + L-3,4-Dihydroxybutan-2-one 4-phosphate <=> 6,7-Dimethyl-8-(D-ribityl)lumazine. 5-Amino-6-(1-D-ribitylamino)uracil + L-3,4-Dihydroxybutan-2-one 4-phosphate <=> 6,7-Dimethyl-8-(D-ribityl)lumazine + 2 H2O + Orthophosphate (R04457, EC 2.5.1.78). Catalysed by 6,7-dimethyl-8-ribityllumazine synthase: ribH (CYJ47_05675).
7) 6,7-Dimethyl-8-(D-ribityl)lumazine <=> Riboflavin. 2 6,7-Dimethyl-8-(D-ribityl)lumazine <=> Riboflavin + 5-Amino-6-(1-D-ribitylamino)uracil (R00066, EC 2.5.1.9). Catalysed by riboflavin synthase: CYJ47_05665.
8) Riboflavin <=> FMN. ATP + Riboflavin <=> ADP + FMN (R00549, EC 2.7.1.26). Catalysed by riboflavin kinase / FMN adenylyltransferase: CYJ47_04830.
9) FMN <=> FAD. ATP + FMN <=> Diphosphate + FAD (R00161, EC 2.7.7.2). Catalysed by riboflavin kinase / FMN adenylyltransferase: CYJ47_04830.

[Methionine biosynthesis, aspartate => homoserine => methionine (module M00017, partly present)]
1) L-Aspartate <=> 4-Phospho-L-aspartate. Reaction R00480 (CYJ47_11365), as in step 1 of module M00016.
2) 4-Phospho-L-aspartate <=> L-Aspartate 4-semialdehyde. Reaction R02291 (CYJ47_11340), as in step 2 of module M00016.
3) L-Aspartate 4-semialdehyde <=> L-Homoserine. Reaction R01773 (CYJ47_07725), as in step 3 of module M00018. Alternatively: Reaction R01775 (CYJ47_07725), as in step 3 of module M00018.
4) L-Homoserine <=> O-Succinyl-L-homoserine. Succinyl-CoA + L-Homoserine <=> CoA + O-Succinyl-L-homoserine (R01777, EC 2.3.1.46). Catalysed by homoserine O-acetyltransferase/O-succinyltransferase: CYJ47_09535.
5) O-Succinyl-L-homoserine <=> L-Cystathionine. Reaction R03260. No gene is listed for this step.
6) From the product of step 3: L-Homoserine <=> O-Phospho-L-homoserine. Reaction R01771 (thrB), as in step 4 of module M00018.
7) O-Phospho-L-homoserine <=> L-Cystathionine. Reaction R13363. No gene is listed for this step.
8) L-Cystathionine <=> L-Homocysteine. L-Cystathionine + H2O <=> L-Homocysteine + Ammonia + Pyruvate (R01286, EC 4.4.1.13). Catalysed by cysteine-S-conjugate beta-lyase: CYJ47_03400.
9) L-Homocysteine <=> L-Methionine. 5-Methyltetrahydropteroyltri-L-glutamate + L-Homocysteine <=> Tetrahydropteroyltri-L-glutamate + L-Methionine (R04405, EC 2.1.1.14). Catalysed by 5-methyltetrahydropteroyltriglutamate--homocysteine methyltransferase: CYJ47_04285, metE (CYJ47_09525).

[Menaquinone biosynthesis, chorismate (+ polyprenyl-PP) => menaquinol (module M00116, partly present)]
1) Chorismate <=> Isochorismate (R01717, EC 5.4.4.2). Catalysed by isochorismate synthase: CYJ47_07210.
2) Isochorismate <=> 2-Succinyl-5-enolpyruvyl-6-hydroxy-3-cyclohexene-1-carboxylate. Isochorismate + 2-Oxoglutarate <=> 2-Succinyl-5-enolpyruvyl-6-hydroxy-3-cyclohexene-1-carboxylate + CO2 (R08165, EC 2.2.1.9). Catalysed by 2-succinyl-5-enolpyruvyl-6-hydroxy-3-cyclohexene-1-carboxylate synthase: menD (CYJ47_10510).
3) 2-Succinyl-5-enolpyruvyl-6-hydroxy-3-cyclohexene-1-carboxylate <=> (1R,6R)-6-Hydroxy-2-succinylcyclohexa-2,4-diene-1-carboxylate. Reaction R08166. No gene is listed for this step.
4) (1R,6R)-6-Hydroxy-2-succinylcyclohexa-2,4-diene-1-carboxylate <=> 2-Succinylbenzoate. 2-Succinylbenzoate + H2O <=> (1R,6R)-6-Hydroxy-2-succinylcyclohexa-2,4-diene-1-carboxylate (R04031, EC 4.2.1.113). Catalysed by o-succinylbenzoate synthase: CYJ47_10515.
5) 2-Succinylbenzoate <=> 2-Succinylbenzoyl-CoA. ATP + 2-Succinylbenzoate + CoA <=> AMP + Diphosphate + 2-Succinylbenzoyl-CoA (R04030, EC 6.2.1.26). Catalysed by o-succinylbenzoate---CoA ligase: menE (CYJ47_10530).
6) 2-Succinylbenzoyl-CoA <=> 1,4-Dihydroxy-2-naphthoyl-CoA. 2-Succinylbenzoyl-CoA <=> 1,4-Dihydroxy-2-naphthoyl-CoA + H2O (R07263, EC 4.1.3.36). Catalysed by naphthoate synthase: CYJ47_10525.
7) 1,4-Dihydroxy-2-naphthoyl-CoA <=> 1,4-Dihydroxy-2-naphthoate. Reaction R07262. No gene is listed for this step.
8) 1,4-Dihydroxy-2-naphthoate + all-trans-Polyprenyl diphosphate <=> Demethylmenaquinol. all-trans-Polyprenyl diphosphate + 1,4-Dihydroxy-2-naphthoate <=> Demethylmenaquinol + Diphosphate + CO2 (R10757, EC 2.5.1.74). Catalysed by 1,4-dihydroxy-2-naphthoate polyprenyltransferase: CYJ47_10540.
9) Demethylmenaquinol <=> Menaquinol. Demethylmenaquinol + S-Adenosyl-L-methionine <=> Menaquinol + S-Adenosyl-L-homocysteine (R09736, EC 2.1.1.163). Catalysed by demethylmenaquinone methyltransferase / 2-methoxy-6-polyprenyl-1,4-benzoquinol methylase: CYJ47_10495.

[De novo pyrimidine biosynthesis, glutamine (+ PRPP) => UMP (module M00051, partly present)]
1) L-Glutamine <=> Carbamoyl phosphate. 2 ATP + L-Glutamine + HCO3- + H2O <=> 2 ADP + Orthophosphate + L-Glutamate + Carbamoyl phosphate (R00575, EC 6.3.5.5). Catalysed by carbamoyl-phosphate synthase large subunit: carB (CYJ47_05600); carbamoyl-phosphate synthase small subunit: carA (CYJ47_05595).
2) Carbamoyl phosphate <=> N-Carbamoyl-L-aspartate. Carbamoyl phosphate + L-Aspartate <=> Orthophosphate + N-Carbamoyl-L-aspartate (R01397, EC 2.1.3.2). Catalysed by aspartate carbamoyltransferase catalytic subunit: CYJ47_11460, CYJ47_12415.
3) N-Carbamoyl-L-aspartate <=> (S)-Dihydroorotate. (S)-Dihydroorotate + H2O <=> N-Carbamoyl-L-aspartate (R01993, EC 3.5.2.3). Catalysed by dihydroorotase: CYJ47_05590, CYJ47_12420.
4) (S)-Dihydroorotate <=> Orotate. (S)-Dihydroorotate + Quinone <=> Orotate + Hydroquinone (R01868, EC 1.3.5.2). Catalysed by dihydroorotate dehydrogenase: CYJ47_06020, CYJ47_10990.
5) Orotate + 5-Phospho-alpha-D-ribose 1-diphosphate <=> Orotidine 5'-phosphate. Orotidine 5'-phosphate + Diphosphate <=> Orotate + 5-Phospho-alpha-D-ribose 1-diphosphate (R01870, EC 2.4.2.10). Catalysed by orotate phosphoribosyltransferase: pyrE (CYJ47_00765).
6) Orotidine 5'-phosphate <=> UMP. Orotidine 5'-phosphate <=> UMP + CO2 (R00965, EC 4.1.1.23). Catalysed by orotidine-5'-phosphate decarboxylase: pyrF (CYJ47_05605).

[Mycolic acid biosynthesis, meromycolic acid + alpha-carboxyacyl-CoA + trehalose => TMM => TDM/mAGP/GMM (module M00887, partly present)]
1) Very-long-chain acyl-CoA <=> Very-long-chain alpha-carboxyacyl-CoA. ATP + Very-long-chain acyl-CoA + HCO3- <=> ADP + Orthophosphate + Very-long-chain alpha-carboxyacyl-CoA (R13256, EC 6.4.1.-). Catalysed by acetyl-CoA/propionyl-CoA/long-chain acyl-CoA carboxylase, biotin carboxylase, biotin carboxyl carrier protein: CYJ47_09420; long-chain acyl-CoA carboxylase carboxyl transferase subunit: CYJ47_00315; propionyl-CoA/long-chain acyl-CoA carboxylase carboxyl transferase subunit: CYJ47_09385.
2) New starting compound: Meromycolic acid <=> Meromycoloyl-[acp Pks13]. ATP + Meromycolic acid + Acyl-carrier protein <=> AMP + Diphosphate + Meromycoloyl-[acp Pks13] (R13274, EC 6.2.1.-). Catalysed by fatty acyl-AMP ligase FadD32: CYJ47_00305.
3) Meromycoloyl-[acp Pks13] + Very-long-chain alpha-carboxyacyl-CoA + alpha,alpha-Trehalose <=> Trehalose mycolic-beta-ketoester. Meromycoloyl-[acp] + Very-long-chain alpha-carboxyacyl-CoA + alpha,alpha-Trehalose <=> Trehalose mycolic-beta-ketoester + CoA + CO2 + Acyl-carrier protein (R13275). Catalysed by polyketide synthase 13: pks13 (CYJ47_00310).
4) Trehalose mycolic-beta-ketoester <=> Trehalose monomycolate. Trehalose monomycolate + NADP+ <=> Trehalose mycolic-beta-ketoester + NADPH + H+ (R13276). Catalysed by mycolic acid reductase: cmrA (CYJ47_02755).
5) Trehalose monomycolate <=> Trehalose dimycolate. 2 Trehalose monomycolate <=> alpha,alpha-Trehalose + Trehalose dimycolate (R13277, EC 2.3.1.122). Catalysed by diacylglycerol O-acyltransferase / trehalose O-mycolyltransferase / mycolyltransferase Ag85: CYJ47_00285.
6) From the product of step 4: Trehalose monomycolate <=> mAGP. Trehalose monomycolate + AGP <=> alpha,alpha-Trehalose + mAGP (R13278, EC 2.3.1.-). Catalysed by diacylglycerol O-acyltransferase / trehalose O-mycolyltransferase / mycolyltransferase Ag85: CYJ47_00285.
7) From the product of step 4: Trehalose monomycolate + D-Glucose <=> Glucose monomycolate. Trehalose monomycolate + D-Glucose <=> alpha,alpha-Trehalose + Glucose monomycolate (R13280, EC 2.3.1.-). Catalysed by diacylglycerol O-acyltransferase / trehalose O-mycolyltransferase / mycolyltransferase Ag85: CYJ47_00285.

[Trehalose biosynthesis, D-glucose-1P => trehalose (module M00565, partly present)]
1) D-Glucose 1-phosphate <=> ADP-glucose. ATP + D-Glucose 1-phosphate <=> Diphosphate + ADP-glucose (R00948, EC 2.7.7.27). Catalysed by glucose-1-phosphate adenylyltransferase: glgC (CYJ47_07955).
2) ADP-glucose <=> Amylose. Reaction R02421. No gene is listed for this step.
3) Amylose <=> Starch (R02110, EC 2.4.1.18). Catalysed by 1,4-alpha-glucan branching enzyme: glgB (CYJ47_07500).
4) Starch <=> Maltodextrin. Starch + n H2O <=> (n+1) Maltodextrin (R11261, EC 3.2.1.68). Catalysed by isoamylase: glgX (CYJ47_04375).
5) Maltodextrin <=> 1-alpha-D-[(1->4)-alpha-D-Glucosyl](n-1)-alpha-D-glucopyranoside (R01824, EC 5.4.99.15). Catalysed by (1->4)-alpha-D-glucan 1-alpha-D-glucosylmutase: treY (CYJ47_04360).
6) 1-alpha-D-[(1->4)-alpha-D-Glucosyl](n-1)-alpha-D-glucopyranoside <=> alpha,alpha-Trehalose. 1-alpha-D-[(1->4)-alpha-D-Glucosyl](n-1)-alpha-D-glucopyranoside + H2O <=> alpha,alpha-Trehalose + Maltodextrin (R11256, EC 3.2.1.141). Catalysed by maltooligosyltrehalose trehalohydrolase: treZ (CYJ47_04330).

[Molybdenum cofactor biosynthesis, GTP => molybdenum cofactor (module M00880, partly present)]
1) GTP <=> (8S)-3',8-Cyclo-7,8-dihydroguanosine 5'-triphosphate. GTP + S-Adenosyl-L-methionine + Reduced acceptor <=> (8S)-3',8-Cyclo-7,8-dihydroguanosine 5'-triphosphate + 5'-Deoxyadenosine + L-Methionine + Acceptor (R09394, EC 4.1.99.22). Catalysed by GTP 3',8-cyclase: moaA (CYJ47_07645).
2) (8S)-3',8-Cyclo-7,8-dihydroguanosine 5'-triphosphate <=> Precursor Z. (8S)-3',8-Cyclo-7,8-dihydroguanosine 5'-triphosphate + H2O <=> Precursor Z + Diphosphate (R11372, EC 4.6.1.17). Catalysed by cyclic pyranopterin monophosphate synthase: moaC (CYJ47_07670).
3) Precursor Z <=> Molybdopterin. Precursor Z + 2 Thiocarboxy-[sulfur-carrier protein] <=> Molybdopterin + 2 Sulfur-carrier protein (R09395, EC 2.8.1.12). Catalysed by molybdopterin synthase catalytic subunit: CYJ47_07660.
4) Molybdopterin <=> Adenylated molybdopterin. Reaction R09726. No gene is listed for this step.
5) Adenylated molybdopterin <=> Molybdoenzyme molybdenum cofactor. Adenylated molybdopterin + Molybdate <=> Molybdoenzyme molybdenum cofactor + AMP + H2O (R09735, EC 2.10.1.1). Catalysed by molybdopterin molybdotransferase: CYJ47_07665, CYJ47_08470.

[Adenine ribonucleotide degradation, AMP => Urate (module M00958, partly present)]
1) AMP <=> IMP. Reaction R00181. No gene is listed for this step.
2) IMP <=> Inosine. IMP + H2O <=> Inosine + Orthophosphate (R01126, EC 3.1.3.5). Catalysed by 5'-nucleotidase: CYJ47_09410.
3) From the substrate of step 1: AMP <=> Adenosine. AMP + H2O <=> Adenosine + Orthophosphate (R00183, EC 3.1.3.5). Catalysed by 5'-nucleotidase: CYJ47_09410.
4) Adenosine <=> Inosine. Adenosine + H2O <=> Inosine + Ammonia (R01560, EC 3.5.4.4). Catalysed by purine-nucleoside/S-methyl-5'-thioadenosine phosphorylase / adenosine deaminase: pgeF (CYJ47_04195).
5) Inosine <=> Hypoxanthine. Inosine + Orthophosphate <=> Hypoxanthine + alpha-D-Ribose 1-phosphate (R01863, EC 2.4.2.1). Catalysed by purine-nucleoside phosphorylase: deoD (CYJ47_11995); purine-nucleoside/S-methyl-5'-thioadenosine phosphorylase / adenosine deaminase: pgeF.
6) Hypoxanthine <=> Xanthine. Reaction R01768 or R01769. No gene is listed for this step.
7) Xanthine <=> Urate. Reaction R02103 or R02107. No gene is listed for this step.

[Phenylalanine biosynthesis, chorismate => phenylpyruvate => phenylalanine (module M00024, partly present)]
1) Chorismate <=> Prephenate (R01715, EC 5.4.99.5). Catalysed by chorismate mutase: CYJ47_08585.
2) Prephenate <=> Phenylpyruvate. Prephenate <=> Phenylpyruvate + H2O + CO2 (R01373, EC 4.2.1.51). Catalysed by prephenate dehydratase: pheA (CYJ47_00110).
3) Phenylpyruvate <=> L-Phenylalanine. L-Phenylalanine + 2-Oxoglutarate <=> Phenylpyruvate + L-Glutamate (R00694, EC 2.6.1.9). Catalysed by histidinol-phosphate aminotransferase: CYJ47_03735, CYJ47_04400, CYJ47_11545.

[Tyrosine biosynthesis, chorismate => HPP => tyrosine (module M00025, partly present)]
1) Chorismate <=> Prephenate. Reaction R01715 (CYJ47_08585), as in step 1 of module M00024.
2) Prephenate <=> 3-(4-Hydroxyphenyl)pyruvate. Prephenate + NAD+ <=> 3-(4-Hydroxyphenyl)pyruvate + CO2 + NADH + H+ (R01728, EC 1.3.1.12). Catalysed by prephenate dehydrogenase: CYJ47_11520.
3) 3-(4-Hydroxyphenyl)pyruvate <=> L-Tyrosine. L-Tyrosine + 2-Oxoglutarate <=> 3-(4-Hydroxyphenyl)pyruvate + L-Glutamate (R00734, EC 2.6.1.9). Catalysed by histidinol-phosphate aminotransferase: CYJ47_03735, CYJ47_04400, CYJ47_11545.

[Glucuronate degradation, glucuronate => pyruvate + glyceraldehyde-3P (module M00061, partly present)]
1) D-Glucuronate <=> D-Fructuronate (R01482, EC 5.3.1.12). Catalysed by glucuronate isomerase: uxaC (CYJ47_02690).
2) D-Fructuronate <=> D-Mannonate. D-Mannonate + NAD+ <=> D-Fructuronate + NADH + H+ (R02454, EC 1.1.1.57). Catalysed by fructuronate reductase: CYJ47_02685.
3) D-Mannonate <=> 2-Dehydro-3-deoxy-D-gluconate. D-Mannonate <=> 2-Dehydro-3-deoxy-D-gluconate + H2O (R05606, EC 4.2.1.8). Catalysed by mannonate dehydratase: CYJ47_02440, CYJ47_02655.
4) 2-Dehydro-3-deoxy-D-gluconate <=> 2-Dehydro-3-deoxy-6-phospho-D-gluconate. Reaction R01541. No gene is listed for this step.
5) 2-Dehydro-3-deoxy-6-phospho-D-gluconate <=> Pyruvate + D-Glyceraldehyde 3-phosphate. Reaction R05605. No gene is listed for this step.

[Pantothenate biosynthesis, valine/L-aspartate => pantothenate (module M00119, partly present)]
1) L-Valine <=> 3-Methyl-2-oxobutanoic acid. Reaction R01214 (CYJ47_03955), as in step 5 of module M00019.
2) 3-Methyl-2-oxobutanoic acid <=> 2-Dehydropantoate. Reaction R01226. No gene is listed for this step.
3) 2-Dehydropantoate <=> (R)-Pantoate. (R)-Pantoate + NADP+ <=> 2-Dehydropantoate + NADPH + H+ (R02472, EC 1.1.1.169). Catalysed by 2-dehydropantoate 2-reductase: CYJ47_11470.
4) New starting compound: L-Aspartate <=> beta-Alanine. Reaction R00489. No gene is listed for this step.
5) (R)-Pantoate + beta-Alanine <=> Pantothenate. ATP + (R)-Pantoate + beta-Alanine <=> AMP + Diphosphate + Pantothenate (R02473, EC 6.3.2.1). Catalysed by pantoate--beta-alanine ligase: CYJ47_01065.

[Propanoyl-CoA metabolism, propanoyl-CoA => succinyl-CoA (module M00741, partly present)]
1) Propanoyl-CoA <=> (S)-Methylmalonyl-CoA. ATP + Propanoyl-CoA + HCO3- <=> ADP + Orthophosphate + (S)-Methylmalonyl-CoA (R01859, EC 6.4.1.3). Catalysed by acetyl-CoA/propionyl-CoA/long-chain acyl-CoA carboxylase, biotin carboxylase, biotin carboxyl carrier protein: CYJ47_09420; propionyl-CoA/long-chain acyl-CoA carboxylase carboxyl transferase subunit: CYJ47_09385.
2) (S)-Methylmalonyl-CoA <=> (R)-Methylmalonyl-CoA. (R)-Methylmalonyl-CoA <=> (S)-Methylmalonyl-CoA (R02765, EC 5.1.99.1). Catalysed by methylmalonyl-CoA/ethylmalonyl-CoA epimerase: mce (CYJ47_07520).
3) (R)-Methylmalonyl-CoA <=> Succinyl-CoA (R00833, EC 5.4.99.2). Catalysed by methylmalonyl-CoA mutase: CYJ47_05985.

[Isoleucine biosynthesis, pyruvate => 2-oxobutanoate (module M00535, partly present)]
1) Pyruvate <=> (R)-2-Methylmalate. Reaction R07399. No gene is listed for this step.
2) (R)-2-Methylmalate <=> 2-Methylmaleate. (R)-2-Methylmalate <=> 2-Methylmaleate + H2O (R03896, EC 4.2.1.35). Catalysed by 3-isopropylmalate/(R)-2-methylmalate dehydratase large subunit: leuC; 3-isopropylmalate/(R)-2-methylmalate dehydratase small subunit: leuD.
3) 2-Methylmaleate <=> D-erythro-3-Methylmalate. 2-Methylmaleate + H2O <=> D-erythro-3-Methylmalate (R03898, EC 4.2.1.35). Catalysed by 3-isopropylmalate/(R)-2-methylmalate dehydratase large subunit: leuC; 3-isopropylmalate/(R)-2-methylmalate dehydratase small subunit: leuD.
4) D-erythro-3-Methylmalate <=> 2-Oxobutanoate. 2-Oxobutanoate + CO2 + NADH + H+ <=> D-erythro-3-Methylmalate + NAD+ (R00994, EC 1.1.1.85). Catalysed by 3-isopropylmalate dehydrogenase: CYJ47_07220.

[Cysteine biosynthesis, methionine => cysteine (module M00609, partly present)]
1) L-Methionine <=> S-Adenosyl-L-methionine. Orthophosphate + Diphosphate + S-Adenosyl-L-methionine <=> ATP + L-Methionine + H2O (R00177, EC 2.5.1.6). Catalysed by S-adenosylmethionine synthetase: metK (CYJ47_02265), metK (CYJ47_05630).
2) S-Adenosyl-L-methionine <=> S-Adenosyl-L-homocysteine. Reaction R10404. No gene is listed for this step.
3) S-Adenosyl-L-homocysteine <=> S-Ribosyl-L-homocysteine. S-Adenosyl-L-homocysteine + H2O <=> S-Ribosyl-L-homocysteine + Adenine (R00194, EC 3.2.2.9). Catalysed by adenosylhomocysteine nucleosidase: CYJ47_00670.
4) S-Ribosyl-L-homocysteine <=> L-Homocysteine. S-Ribosyl-L-homocysteine <=> (S)-4,5-Dihydroxypentane-2,3-dione + L-Homocysteine (R01291, EC 4.4.1.21). Catalysed by S-ribosylhomocysteine lyase: CYJ47_00185.
5) L-Homocysteine <=> L-Cystathionine. Reaction R10305. No gene is listed for this step.
6) L-Cystathionine <=> L-Cysteine. Reaction R01001. No gene is listed for this step.

[Dissimilatory nitrate reduction, nitrate => ammonia (module M00530, partly present)]
1) Nitrate <=> Nitrite. Nitrite + Acceptor + H2O <=> Nitrate + Reduced acceptor (R00798, EC 1.7.99.-). Catalysed by nitrate reductase / nitrite oxidoreductase, alpha subunit: CYJ47_07690; nitrate reductase / nitrite oxidoreductase, beta subunit: narH (CYJ47_07695); nitrate reductase gamma subunit: narI (CYJ47_07705). Alternatively: Nitrate + Hydroquinone <=> Nitrite + Quinone + H2O (R09497, EC 1.7.5.1). Catalysed by nitrate reductase / nitrite oxidoreductase, alpha subunit: CYJ47_07690; nitrate reductase / nitrite oxidoreductase, beta subunit: narH; nitrate reductase gamma subunit: narI.
2) Nitrite <=> Ammonia. Reaction R00787 or R05712. No gene is listed for this step.

[Guanine ribonucleotide degradation, GMP => Urate (module M00959, partly present)]
1) GMP <=> Guanosine. GMP + H2O <=> Guanosine + Orthophosphate (R01227, EC 3.1.3.5). Catalysed by 5'-nucleotidase: CYJ47_09410.
2) Guanosine <=> Guanine. Guanosine + Orthophosphate <=> Guanine + alpha-D-Ribose 1-phosphate (R02147, EC 2.4.2.1). Catalysed by purine-nucleoside phosphorylase: deoD; purine-nucleoside/S-methyl-5'-thioadenosine phosphorylase / adenosine deaminase: pgeF.
3) Guanine <=> Xanthine. Reaction R01676. No gene is listed for this step.
4) Xanthine <=> Urate. Reaction R02103 or R02107. No gene is listed for this step.

[Zeaxanthin biosynthesis, lycopene => beta-carotene => zeaxanthin (module M01045, partly present)]
1) Lycopene <=> gamma-Carotene (R05341, EC 5.5.1.19). Catalysed by lycopene beta-cyclase: CYJ47_05885.
2) gamma-Carotene <=> beta-Carotene (R03824, EC 5.5.1.19). Catalysed by lycopene beta-cyclase: CYJ47_05885.
3) beta-Carotene => beta-Cryptoxanthin. Reaction R07558. No gene is listed for this step.
4) beta-Cryptoxanthin => Zeaxanthin. Reaction R07559. No gene is listed for this step.

[Further reactions]
Acetoacetyl-[acp] <=> (3R)-3-Hydroxybutanoyl-[acyl-carrier protein]. (3R)-3-Hydroxybutanoyl-[acyl-carrier protein] + NADP+ <=> Acetoacetyl-[acp] + NADPH + H+ (R04533, EC 1.1.1.100). Catalysed by 3-oxoacyl-[acyl-carrier protein] reductase: fabG (CYJ47_13070).
3-Oxohexanoyl-[acp] <=> (3R)-3-Hydroxyhexanoyl-[acyl-carrier protein]. (3R)-3-Hydroxyhexanoyl-[acyl-carrier protein] + NADP+ <=> 3-Oxohexanoyl-[acp] + NADPH + H+ (R04953, EC 1.1.1.100). Catalysed by 3-oxoacyl-[acyl-carrier protein] reductase: fabG.
3-Oxooctanoyl-[acp] <=> (3R)-3-Hydroxyoctanoyl-[acyl-carrier protein]. (3R)-3-Hydroxyoctanoyl-[acyl-carrier protein] + NADP+ <=> 3-Oxooctanoyl-[acp] + NADPH + H+ (R04536, EC 1.1.1.100). Catalysed by 3-oxoacyl-[acyl-carrier protein] reductase: fabG.
3-Oxodecanoyl-[acp] <=> (3R)-3-Hydroxydecanoyl-[acyl-carrier protein]. (3R)-3-Hydroxydecanoyl-[acyl-carrier protein] + NADP+ <=> 3-Oxodecanoyl-[acp] + NADPH (R04534, EC 1.1.1.100). Catalysed by 3-oxoacyl-[acyl-carrier protein] reductase: fabG.
3-Oxododecanoyl-[acp] <=> (3R)-3-Hydroxydodecanoyl-[acyl-carrier protein]. (3R)-3-Hydroxydodecanoyl-[acyl-carrier protein] + NADP+ <=> 3-Oxododecanoyl-[acp] + NADPH + H+ (R04964, EC 1.1.1.100). Catalysed by 3-oxoacyl-[acyl-carrier protein] reductase: fabG.
3-Oxotetradecanoyl-[acp] <=> (3R)-3-Hydroxytetradecanoyl-[acyl-carrier protein]. (3R)-3-Hydroxytetradecanoyl-[acyl-carrier protein] + NADP+ <=> 3-Oxotetradecanoyl-[acp] + NADPH + H+ (R04566, EC 1.1.1.100). Catalysed by 3-oxoacyl-[acyl-carrier protein] reductase: fabG.
3-Oxohexadecanoyl-[acp] <=> (3R)-3-Hydroxypalmitoyl-[acyl-carrier protein]. (3R)-3-Hydroxypalmitoyl-[acyl-carrier protein] + NADP+ <=> 3-Oxohexadecanoyl-[acp] + NADPH + H+ (R04543, EC 1.1.1.100). Catalysed by 3-oxoacyl-[acyl-carrier protein] reductase: fabG.
Acetyl-CoA <=> Malonyl-CoA. ATP + Acetyl-CoA + HCO3- <=> ADP + Orthophosphate + Malonyl-CoA (R00742, EC 6.4.1.2). Catalysed by acetyl-CoA/propionyl-CoA/long-chain acyl-CoA carboxylase, biotin carboxylase, biotin carboxyl carrier protein: CYJ47_09420.
Propenoyl-CoA <=> Propanoyl-CoA. Propanoyl-CoA + NADP+ <=> Propenoyl-CoA + NADPH + H+ (R00919, EC 1.3.1.-). Catalysed by acrylyl-CoA reductase (NADPH): CYJ47_02405.
Pyruvate <=> Oxaloacetate. ATP + Pyruvate + HCO3- <=> ADP + Orthophosphate + Oxaloacetate (R00344, EC 6.4.1.1). Catalysed by pyruvate carboxylase: CYJ47_09425.
(2S)-Ethylmalonyl-CoA <=> (2R)-Ethylmalonyl-CoA (R09979, EC 5.1.99.1). Catalysed by methylmalonyl-CoA/ethylmalonyl-CoA epimerase: mce.
2-Oxoglutarate <=> L-Glutamate. L-Glutamate + NADP+ + H2O <=> 2-Oxoglutarate + Ammonia + NADPH + H+ (R00248, EC 1.4.1.4). Catalysed by glutamate dehydrogenase (NADP+): gdhA (CYJ47_04495).
D-Erythrose 4-phosphate + Glycerone phosphate <=> Sedoheptulose 1,7-bisphosphate. Sedoheptulose 1,7-bisphosphate <=> Glycerone phosphate + D-Erythrose 4-phosphate (R01829, EC 4.1.2.13). Catalysed by fructose-bisphosphate aldolase, class II: fbaA.
5'-Methylthioadenosine <=> 5-Methylthio-D-ribose. 5'-Methylthioadenosine + H2O <=> Adenine + 5-Methylthio-D-ribose (R01401, EC 3.2.2.9). Catalysed by adenosylhomocysteine nucleosidase: CYJ47_00670.
5'-Methylthioadenosine <=> S-Methyl-5-thio-D-ribose 1-phosphate. 5'-Methylthioadenosine + Orthophosphate <=> Adenine + S-Methyl-5-thio-D-ribose 1-phosphate (R01402, EC 2.4.2.28). Catalysed by purine-nucleoside/S-methyl-5'-thioadenosine phosphorylase / adenosine deaminase: pgeF.
Cobalt-sirohydrochlorin <=> Cobalt-factor III. Cobalt-sirohydrochlorin + S-Adenosyl-L-methionine <=> Cobalt-factor III + S-Adenosyl-L-homocysteine (R05808, EC 2.1.1.151). Catalysed by precorrin-2 C20-methyltransferase / precorrin-3B C17-methyltransferase: cobJ.
Cobalt-precorrin 4 <=> Cobalt-precorrin 5A. Cobalt-precorrin 4 + S-Adenosyl-L-methionine <=> Cobalt-precorrin 5A + S-Adenosyl-L-homocysteine (R05810, EC 2.1.1.271). Catalysed by precorrin-4/cobalt-precorrin-4 C11-methyltransferase: cobM.
Cobalt-precorrin 6 <=> Cobalt-dihydro-precorrin 6. Cobalt-precorrin 6 + NADH + H+ <=> Cobalt-dihydro-precorrin 6 + NAD+ (R05812, EC 1.3.1.106). Catalysed by precorrin-6A/cobalt-precorrin-6A reductase: CYJ47_06180.
Cobalt-dihydro-precorrin 6 <=> Cobalt-precorrin 7. Cobalt-dihydro-precorrin 6 + S-Adenosyl-L-methionine <=> Cobalt-precorrin 7 + S-Adenosyl-L-homocysteine + CO2 (R07774, EC 2.1.1.196). Catalysed by precorrin-6B C5,15-methyltransferase / cobalt-precorrin-6B C5,C15-methyltransferase: cbiE.
Cobalt-precorrin 7 <=> Cobalt-precorrin 8. Cobalt-precorrin 7 + S-Adenosyl-L-methionine <=> Cobalt-precorrin 8 + S-Adenosyl-L-homocysteine (R07775, EC 2.1.1.289). Catalysed by precorrin-6B C5,15-methyltransferase / cobalt-precorrin-6B C5,C15-methyltransferase: cbiE.
Cobalt-precorrin 8 <=> Cobyrinate (R05814, EC 5.4.99.60). Catalysed by precorrin-8X/cobalt-precorrin-8 methylmutase: CYJ47_06195.
Cobyrinate <=> Cob(II)yrinate a,c diamide. Cobyrinate + 2 L-Glutamine + 2 ATP + 2 H2O <=> Cob(II)yrinate a,c diamide + 2 L-Glutamate + 2 ADP + 2 Orthophosphate (R05815, EC 6.3.5.11). Catalysed by cobyrinic acid a,c-diamide synthase: CYJ47_04750.
Dolichyl phosphate D-mannose + [Protein]-L-serine <=> (Man)1 (Ser/Thr)1. Dolichyl phosphate D-mannose + [Protein]-L-serine <=> Dolichyl phosphate + G13027 (R07620, EC 2.4.1.109). Catalysed by dolichyl-phosphate-mannose-protein mannosyltransferase: CYJ47_08440.
5-Oxopentanoate <=> Glutarate. 5-Oxopentanoate + NAD+ + H2O <=> Glutarate + NADH + H+ (R02401, EC 1.2.1.20). Catalysed by succinate-semialdehyde dehydrogenase / glutarate-semialdehyde dehydrogenase: CYJ47_08610.
D-Glycerate <=> 2-Phospho-D-glycerate. D-Glycerate + ATP <=> 2-Phospho-D-glycerate + ADP (R08572, EC 2.7.1.165). Catalysed by glycerate 2-kinase: CYJ47_04490.
2-Phosphoglycolate <=> Glycolate. 2-Phosphoglycolate + H2O <=> Glycolate + Orthophosphate (R01334, EC 3.1.3.18). Catalysed by phosphoglycolate phosphatase: CYJ47_03730.
3-Ketoglutaryl-[acp] methyl ester <=> 3-Hydroxyglutaryl-[acp] methyl ester. 3-Ketoglutaryl-[acp] methyl ester + NADPH + H+ <=> 3-Hydroxyglutaryl-[acp] methyl ester + NADP+ (R10116, EC 1.1.1.100). Catalysed by 3-oxoacyl-[acyl-carrier protein] reductase: fabG.
3-Ketopimeloyl-[acp] methyl ester <=> 3-Hydroxypimeloyl-[acp] methyl ester. 3-Ketopimeloyl-[acp] methyl ester + NADPH + H+ <=> 3-Hydroxypimeloyl-[acp] methyl ester + NADP+ (R10120, EC 1.1.1.100). Catalysed by 3-oxoacyl-[acyl-carrier protein] reductase: fabG.
D-Ribulose 1-phosphate <=> Glycerone phosphate. D-Ribulose 1-phosphate <=> Glycerone phosphate + Glycolaldehyde (R12696, EC 4.1.2.17). Catalysed by L-fuculose-phosphate aldolase: CYJ47_12220.
4-Amino-5-hydroxymethyl-2-methylpyrimidine diphosphate + 2-(2-Carboxy-4-methylthiazol-5-yl)ethyl phosphate <=> Thiamin monophosphate. 4-Amino-5-hydroxymethyl-2-methylpyrimidine diphosphate + 2-(2-Carboxy-4-methylthiazol-5-yl)ethyl phosphate <=> Thiamin monophosphate + Diphosphate + CO2 (R10712, EC 2.5.1.3). Catalysed by thiamine-phosphate pyrophosphorylase: thiE; hydroxymethylpyrimidine kinase / phosphomethylpyrimidine kinase / thiamine-phosphate diphosphorylase: CYJ47_11565.
Thiamin monophosphate <=> Thiamin diphosphate. ATP + Thiamin monophosphate <=> ADP + Thiamin diphosphate (R00617, EC 2.7.4.16). Catalysed by thiamine-monophosphate kinase: CYJ47_07050.
